A KEGG organism pathway
Organism: Helicobacter pylori SNT49 (Prokaryotes > Bacteria > Campylobacterota > Helicobacter)
Projected from a reference pathway through KEGG orthologs, so not all of it need apply to this organism.

## Genes
- secY (HPSNT_06530): preprotein translocase subunit SecY [K03076]
- secE (HPSNT_06020): preprotein translocase subunit SecE [K03073]
- secG (HPSNT_06305): preprotein translocase subunit SecG [K03075]
- secD (HPSNT_07780): preprotein translocase subunit SecD [K03072]
- secF (HPSNT_07775): preprotein translocase subunit SecF [K03074]
- yajC (HPSNT_07785): preprotein translocase subunit YajC [K03210]
- HPSNT_07165: membrane protein insertase [K03217]
- HPSNT_04055: preprotein translocase subunit SecA [K03070; EC 7.4.2.8]
- HPSNT_05745: signal recognition particle protein [K03106; EC 3.6.5.4]
- HPSNT_03950: signal recognition particle-docking protein FtsY [K03110]
- HPSNT_01775: Sec-independent protein translocase protein tatA/E-like protein [K03116]
- HPSNT_02085: sec-independent translocase [K03117]
- HPSNT_02080: Sec-independent protein translocase protein tatC-like protein [K03118]
- HPSNT_02960: signal peptidase I (lepB) [K03100; EC 3.4.21.89]
- lspA (HPSNT_00545): lipoprotein signal peptidase [K03101; EC 3.4.23.36]

Name of this pathway: Protein export - Helicobacter pylori SNT49
KEGG pathway hen03060
Class: Genetic Information Processing > Folding, sorting and degradation
